struthionis_gcf (tomstoten/bionetwork_project): Histidine metabolism
Organism: an organism or community that the file does not name
5 reactions.
The model file names no subsystems; reactions are grouped by the subsystem or pathway that their identifiers have in BiGG, VMH, KEGG or MetaCyc, so a group may be only a fragment of its pathway.

1. 1-(5-phospho-D-ribosyl)-AMP 1,6-hydrolase (rxn02835_c), EC 3.5.4.19
   H2O + Phosphoribosyl-AMP <=> phosphoribosylformiminoaicar-phosphate  (cytosol)

2. N-(5'-Phospho-D-Ribosylformimino)-5-Amino-1- (5''-Phospho-D-Ribosyl)-4-Imidazolecarboxamide Ketol-Isomerase (rxn03175_c), EC 5.3.1.16
   phosphoribosylformiminoaicar-phosphate <=> phosphoribulosylformimino-AICAR-phosphate  (cytosol)

3. Imidazole-glycerol-3-phosphate synthase (rxn03135_c), EC 2.4.2.-, 4.1.3.-, 4.3.2.10
   phosphoribulosylformimino-AICAR-phosphate + L-Glutamine => D-erythro-imidazol-glycerol-phosphate + L-Glutamate + H+ + AICAR  (cytosol)

4. D-erythro-1-(Imidazol-4-yl)glycerol 3-phosphate hydro-lyase (rxn02473_c), EC 4.2.1.19
   D-erythro-imidazol-glycerol-phosphate => H2O + imidazole acetol-phosphate  (cytosol)

5. L-Histidine Carboxy-Lyase (Histamine-Forming) (rxn00866_c), EC 4.1.1.22, 4.1.1.28
   H+ + L-Histidine => Histamine + CO2  (cytosol)